B_wexlerae (DriesClose/Validation-PaRMMoSaHN): icosapentaenoate biosynthesis II (6-desaturase, mammals)
Organism: an organism or community that the file does not name
33 reactions and 1 gene.

- ATP + CoA + Butyrate -> PPi + H+ + AMP + Butyryl-CoA in the cytosol. Butanoate:CoA ligase (AMP-forming) (EC 6.2.1.2, 6.2.1.3), encoded by KMAKEL_13825. KEGG R01176; MetaNetX MNXR106852.
- ATP + CoA + Palmitate -> PPi + H+ + AMP + Palmitoyl-CoA in the cytosol. Palmitate:CoA ligase (AMP-forming) (EC 6.2.1.2, 6.2.1.3), encoded by KMAKEL_13825. KEGG R01280; MetaNetX MNXR99153.
- ATP + CoA + fa1 -> PPi + AMP + fa1coa in the cytosol. FACOAL140(ISO) (EC 6.2.1.2, 6.2.1.3), encoded by KMAKEL_13825.
- ATP + CoA + fa4 -> PPi + AMP + fa4coa in the cytosol. FACOAL150(anteiso) (EC 6.2.1.2, 6.2.1.3), encoded by KMAKEL_13825.
- ATP + CoA + fa3 -> PPi + AMP + fa3coa in the cytosol. FACOAL150(ISO) (EC 6.2.1.2, 6.2.1.3), encoded by KMAKEL_13825.
- ATP + CoA + fa6 -> PPi + AMP + fa6coa in the cytosol. FACOAL160(ISO) (EC 6.2.1.2, 6.2.1.3), encoded by KMAKEL_13825.
- ATP + CoA + fa12 -> PPi + AMP + fa12coa in the cytosol. FACOAL170(anteiso) (EC 6.2.1.2, 6.2.1.3), encoded by KMAKEL_13825.
- ATP + CoA + fa11 -> PPi + AMP + fa11coa in the cytosol. FACOAL170(ISO) (EC 6.2.1.2, 6.2.1.3), encoded by KMAKEL_13825.
- ATP + CoA + Myristic acid -> PPi + H+ + AMP + Myristoyl-CoA in the cytosol. acyl-coenzyme A ligase (EC 6.2.1.2, 6.2.1.3), encoded by KMAKEL_13825.
- ATP [cytosol] + CoA [cytosol] + H+ [extracellular space] + Decanoate [extracellular space] -> PPi [cytosol] + 2 H+ [cytosol] + AMP [cytosol] + Decanoyl-CoA [cytosol]. fatty-acid-CoA ligase (decanoate transport via vectoral Co-A coupling) (EC 6.2.1.2, 6.2.1.3), encoded by KMAKEL_13825.
- ATP [cytosol] + CoA [cytosol] + H+ [extracellular space] + ddca [extracellular space] -> PPi [cytosol] + 2 H+ [cytosol] + AMP [cytosol] + Lauroyl-CoA [cytosol]. fatty-acid-CoA ligase (dodecanoate transport via vectoral Co-A coupling) (EC 6.2.1.2, 6.2.1.3), encoded by KMAKEL_13825.
- ATP [cytosol] + CoA [cytosol] + H+ [extracellular space] + Myristic acid [extracellular space] -> PPi [cytosol] + 2 H+ [cytosol] + AMP [cytosol] + Myristoyl-CoA [cytosol]. fatty-acid-CoA ligase (tetradecanoate transport via vectoral Co-A coupling) (EC 6.2.1.2, 6.2.1.3), encoded by KMAKEL_13825.
- ATP [cytosol] + CoA [cytosol] + H+ [extracellular space] + tetradecenoate [extracellular space] -> PPi [cytosol] + H+ [cytosol] + AMP [cytosol] + Tetradecenoyl-CoA [cytosol]. fatty-acid-CoA ligase (tetradecenoate transport via vectoral Co-A coupling) (EC 6.2.1.2, 6.2.1.3), encoded by KMAKEL_13825.
- ATP [cytosol] + CoA [cytosol] + H+ [extracellular space] + Palmitate [extracellular space] -> PPi [cytosol] + 2 H+ [cytosol] + AMP [cytosol] + Palmitoyl-CoA [cytosol]. fatty-acid-CoA ligase (hexadecanoate transport via vectoral Co-A coupling) (EC 6.2.1.2, 6.2.1.3), encoded by KMAKEL_13825.
- ATP [cytosol] + CoA [cytosol] + H+ [extracellular space] + hexadecenoate [extracellular space] -> PPi [cytosol] + H+ [cytosol] + AMP [cytosol] + Hexadecenoyl-CoA [cytosol]. fatty-acid-CoA ligase (hexadecenoate transport via vectoral Co-A coupling) (EC 6.2.1.2, 6.2.1.3), encoded by KMAKEL_13825.
- ATP [cytosol] + CoA [cytosol] + H+ [extracellular space] + ocdca [extracellular space] -> PPi [cytosol] + 2 H+ [cytosol] + AMP [cytosol] + strcoa [cytosol]. fatty-acid-CoA ligase (octadecanoate transport via vectoral Co-A coupling) (EC 6.2.1.2, 6.2.1.3), encoded by KMAKEL_13825.
- ATP [cytosol] + CoA [cytosol] + H+ [extracellular space] + octadecenoate [extracellular space] -> PPi [cytosol] + H+ [cytosol] + AMP [cytosol] + Octadecenoyl-CoA [cytosol]. fatty-acid-CoA ligase (octadecenoate transport via vectoral Co-A coupling) (EC 6.2.1.2, 6.2.1.3), encoded by KMAKEL_13825.
- ATP [cytosol] + CoA [cytosol] + H+ [extracellular space] + Hexanoate [extracellular space] -> PPi [cytosol] + 2 H+ [cytosol] + AMP [cytosol] + Hexanoyl-CoA [cytosol]. fatty-acid-CoA ligase (hexanoate transport via vectoral Co-A coupling) (EC 6.2.1.2, 6.2.1.3), encoded by KMAKEL_13825.
- ATP [cytosol] + CoA [cytosol] + H+ [extracellular space] + octanoate [extracellular space] -> PPi [cytosol] + 2 H+ [cytosol] + AMP [cytosol] + Octanoyl-CoA [cytosol]. fatty-acid-CoA ligase (octanoate transport via vectoral Co-A coupling) (EC 6.2.1.2, 6.2.1.3), encoded by KMAKEL_13825.
- ATP + CoA + octanoate -> PPi + H+ + AMP + Octanoyl-CoA in the cytosol. octanoyl-CoA ligase (EC 6.2.1.2, 6.2.1.3), encoded by KMAKEL_13825. MetaNetX MNXR99205.
- ATP + CoA + octadecynoate -> PPi + AMP + Octadecynoyl-CoA in the cytosol. fatty-acid--CoA ligase (octadecynoate) (EC 6.2.1.2, 6.2.1.3), encoded by KMAKEL_13825.
- ATP + CoA + ocdca -> PPi + H+ + AMP + strcoa in the cytosol. acyl-coenzyme A ligase (EC 6.2.1.2, 6.2.1.3), encoded by KMAKEL_13825. MetaNetX MNXR99164.
- ATP + CoA + ddca -> PPi + H+ + AMP + Lauroyl-CoA in the cytosol. acyl-coenzyme A ligase (EC 6.2.1.2, 6.2.1.3), encoded by KMAKEL_13825. MetaNetX MNXR120051.
- ATP + CoA + Decanoate -> PPi + H+ + AMP + Decanoyl-CoA in the cytosol. fatty-acid--CoA ligase (decanoate), peroxisomal (EC 6.2.1.2, 6.2.1.3), encoded by KMAKEL_13825. MetaNetX MNXR118203.
- ATP + CoA + Fatty acid (Iso-C16:1) <-> PPi + H+ + AMP + Iso-C16:1 CoA in the cytosol. fatty-acid--CoA ligase (Iso-C16:1) (EC 6.2.1.2, 6.2.1.3), encoded by KMAKEL_13825.
- ATP + CoA + Fatty acid (Anteiso-C17:1) <-> PPi + H+ + AMP + Anteiso-C17:1 CoA in the cytosol. fatty-acid--CoA ligase (anteiso-C17:1) (EC 6.2.1.2, 6.2.1.3), encoded by KMAKEL_13825.
- ATP + CoA + Fatty acid (Iso-C17:1) <-> PPi + H+ + AMP + Iso-C17:1 CoA in the cytosol. fatty-acid--CoA ligase (Iso-C17:1) (EC 6.2.1.2, 6.2.1.3), encoded by KMAKEL_13825.
- ATP + CoA + fa1 -> PPi + AMP + Iso-C14:0 CoA in the cytosol. fatty-acid--CoA ligase (Iso-C14:0) (EC 6.2.1.2, 6.2.1.3), encoded by KMAKEL_13825.
- ATP + CoA + fa4 -> PPi + AMP + Anteiso-C15:0 CoA in the cytosol. fatty-acid--CoA ligase (anteiso-C15:0) (EC 6.2.1.2, 6.2.1.3), encoded by KMAKEL_13825.
- ATP + CoA + fa3 -> PPi + AMP + Iso-C15:0 CoA in the cytosol. fatty-acid--CoA ligase (Iso-C15:0) (EC 6.2.1.2, 6.2.1.3), encoded by KMAKEL_13825.
- ATP + CoA + fa6 -> PPi + AMP + Iso-C16:0 CoA in the cytosol. fatty-acid--CoA ligase (Iso-C16:0) (EC 6.2.1.2, 6.2.1.3), encoded by KMAKEL_13825.
- ATP + CoA + fa11 -> PPi + AMP + Iso-C17:0 CoA in the cytosol. fatty-acid--CoA ligase (Iso-C17:0) (EC 6.2.1.2, 6.2.1.3), encoded by KMAKEL_13825.
- ATP + CoA + Oleate -> PPi + H+ + AMP + cis-octadec-9-enoyl-coa in the cytosol. acyl coa transferase (c18:1(c9)) (EC 6.2.1.2, 6.2.1.3), encoded by KMAKEL_13825. MetaNetX MNXR122919.